One subsystem of iAF1260b (zakandrewking/Theseus), a genome-scale metabolic model of Escherichia coli str. K-12 substr. MG1655: 6 reactions and 8 genes.

- H2O + NAD+ + Glycolaldehyde → Nicotinamide adenine dinucleotide reduced + Glycolate + 2 H in the cytosol. Glycolaldehyde dehydrogenase (EC 1.2.1.21), encoded by aldA.
- H2O + 10 Formyltetrahydrofolate → 5 6 7 8 Tetrahydrofolate + Formate + H in the cytosol. formyltetrahydrofolate deformylase (EC 3.5.1.10), encoded by purU.
- 5 6 7 8 Tetrahydrofolate + Glycine + NAD+ → CO2 + Ammonium + Nicotinamide adenine dinucleotide reduced + 5 10 Methylenetetrahydrofolate in the cytosol. Glycine Cleavage System (EC 1.4.4.2, 1.8.1.4, 2.1.2.10), encoded by gcvH and gcvP and gcvT and lpd.
- 5 10 Methylenetetrahydrofolate + NADP+ ⇌ 5 10 Methenyltetrahydrofolate + Nicotinamide adenine dinucleotide phosphate reduced in the cytosol. methylenetetrahydrofolate dehydrogenase NADP (EC 1.5.1.5), encoded by folD.
- 5 10 Methenyltetrahydrofolate + H2O ⇌ 10 Formyltetrahydrofolate + H in the cytosol. methenyltetrahydrofolate cyclohydrolase (EC 1.5.1.15, 3.5.4.9), encoded by folD.
- Nicotinamide adenine dinucleotide reduced + 5 10 Methylenetetrahydrofolate + 2 H → 5 Methyltetrahydrofolate + NAD+ in the cytosol. 5 10 methylenetetrahydrofolate reductase NADH (EC 1.5.1.20), encoded by metF.

Genes: purU, aldA, gcvH, gcvP, gcvT, lpd, folD, metF

Subsystem: Folate Metabolism